One subsystem of 1122125.13 (emmamglass/ProbioticsAndWomensHealth), a genome-scale metabolic model of Inquilinus limosus DSM 16000: 25 reactions and 54 genes.
The model file names no subsystems; reactions are grouped by the subsystem or pathway that their identifiers have in BiGG, VMH, KEGG or MetaCyc, so a group may be only a fragment of its pathway.
The model names genes by KEGG entries, such as chel:AL346_20370. These are probably homologs, not this organism's own genes.

1. D-mannonate hydro-lyase, EC 4.2.1.8
   D-Mannonate → 2-keto-3-deoxygluconate + H2O  (cytosol)
   Genes: chel:AL346_20370 or aua:M673_22720 or pter:C2L65_07850 or mes:Meso_4519 or ead:OV14_b1263 or sgl:SG1838

2. 2-Dehydro-3-deoxy-D-gluconate:NAD+ 5-oxidoreductase, EC 1.1.1.125, 1.1.1.127
   NAD + 2-keto-3-deoxygluconate ⇌ 2,5-Diketo-3-deoxy-D-gluconate + NADH + H+  (cytosol)
   Genes: chel:AL346_20365 or cwo:Cwoe_1032 or hse:Hsero_0582 or dti:Desti_1996 or sth:STH2303

3. 5-Dehydro-4-deoxy-D-glucuronate ketol-isomerase, EC 5.3.1.17
   5-Dehydro-4-deoxy-D-glucuronate ⇌ 2,5-Diketo-3-deoxy-D-gluconate  (cytosol)
   Genes: same:SAMCFNEI73_pC1189

4. D-Altronate Hydro-Lyase (2-Dehydro-3-Deoxy-D-Gluconate-Forming), EC 4.2.1.7
   D-Altronate → H2O + 2-keto-3-deoxygluconate  (cytosol)
   Genes: chel:AL346_05035

5. D-xylose:NAD+ 1-oxidoreductase, EC 1.1.1.121
   beta-D-Xylose + NAD ⇌ D-Xylonolactone + NADH + H+  (cytosol)
   Genes: hadh:FRZ61_27810 or azz:DEW08_19155 or pswu:SY83_04270

6. D-xylose:NADP+ 1-oxidoreductase, EC 1.1.1.179
   NADP + beta-D-Xylose ⇌ NADPH + H+ + D-Xylonolactone  (cytosol)
   Genes: pswu:SY83_04270 or pta:HPL003_12505

7. D-Xylonolactone lactonohydrolase, EC 3.1.1.68
   H2O + D-Xylonolactone ⇌ D-Xylonate + H+  (cytosol)
   Genes: sphm:G432_06495

8. D-Xylonate hydro-lyase, EC 4.2.1.82
   D-Xylonate → H2O + 2-Dehydro-3-deoxy-D-xylonate  (cytosol)
   Genes: star:G3545_13290

9. 2-Dehydro-3-Deoxy-D-Pentonate Glycolaldehyde-Lyase (Pyruvate-Forming), EC 4.1.2.28
   2-Dehydro-3-deoxy-D-xylonate ⇌ Glycolaldehyde + Pyruvate  (cytosol)
   Genes: lrs:PX52LOC_00995 or est:DN752_12410

10. 2-dehydro-3-deoxy-D-arabinonate hydro-lyase (2,5-dioxopentanoate-forming), EC 4.2.1.141
   2-Dehydro-3-deoxy-D-xylonate → H2O + 2,5-Dioxopentanoate  (cytosol)
   Genes: halr:EFA46_011065

11. 2,5-dioxopentanoate:NADP+ 5-oxidoreductase, EC 1.2.1.26, 1.2.1.3
   2,5-Dioxopentanoate + H2O + NADP ⇌ NADPH + 2-Oxoglutarate + 2 H+  (cytosol)
   Genes: bxe:Bxe_B1418 or pts:CUJ90_04075 or achr:C2U31_26865 or saln:SALB1_2580 or ctt:CtCNB1_3907 or lne:FZC33_16595 or moc:BB934_41980 or mlo:mll2219

12. Ribitol:NAD+ 2-oxidoreductase, EC 1.1.1.56
   Ribitol + NAD ⇌ alpha-D-Ribulose + NADH + H+  (cytosol)
   Genes: src:M271_42355

13. ATP:D-ribulose 5-phosphotransferase, EC 2.7.1.16
   alpha-D-Ribulose + ATP ⇌ ADP + H+ + D-Ribulose5-phosphate  (cytosol)
   Genes: now:GBF35_07670

14. Ribulose Phosphate 3 Epimerase, EC 5.-.-.-, 5.1.3.1, 5.1.3.22
   L-ribulose-5-phosphate ⇌ L-Xylulose 5-phosphate  (cytosol)
   Genes: agv:OJF2_69250 or ptp:RCA23_c23360 or srd:SD10_09895 or ssil:SOLI23_06880

15. ATP:L-xylulose 5-phosphotransferase, EC 2.7.1.53
   L-Lyxulose + ATP ⇌ L-Xylulose 5-phosphate + ADP + H+  (cytosol)
   Genes: tii:DY252_19295

16. GALU, EC 2.7.7.9
   UTP + Glucose-1-phosphate ⇌ PPi + UDP-glucose  (cytosol)
   Genes: azz:DEW08_02900

17. 2,3-cis-polyol(DPN) dehydrogenase (C3-5), EC 1.1.1.9
   Xylitol + NAD ⇌ NADH + H+ + D-Lyxulose  (cytosol)
   Genes: lpil:LIP_2200 or mrd:Mrad2831_0338 or scl:sce5374 or star:G3545_21515

18. Xylulokinase, EC 2.7.1.17
   D-Lyxulose + ATP ⇌ ADP + H+ + D-Xylulose5-phosphate  (cytosol)
   Genes: hvo:HVO_A0276 or geh:HYN69_04740 or maad:AZF01_19080 or deq:XM25_01795 or azt:TSH58p_31455 or lne:FZC33_08505 or cap:CLDAP_13670

19. D-Mannonate:NAD+ 5-oxidoreductase, EC 1.1.1.57
   D-Mannonate + NAD ⇌ D-Fructuronate + NADH + H+  (cytosol)
   Genes: chel:AL346_08420

20. D-glucuronate aldose-ketose-isomerase, EC 5.3.1.12
   beta-D-Glucuronic acid ⇌ D-Fructuronate  (cytosol)
   Genes: ali:AZOLI_p40500

21. D-Galacturonate aldose-ketose-isomerase, EC 5.3.1.12
   galacturonate ⇌ D-Tagaturonate  (cytosol)
   Genes: ali:AZOLI_p40500

22. L-xylulose reductase, EC 1.1.1.10
   NADP + Xylitol ⇌ NADPH + H+ + L-Lyxulose  (cytosol)
   Genes: acr:Acry_1654

23. Atp:L-Xylulose 1-Phosphotransferase, EC 2.7.1.5
   ATP + L-Lyxulose ⇌ L-Xylulose 1-phosphate + ADP + H+  (cytosol)
   Genes: tes:BW730_11260

24. L-Gulonate:NAD+ 3-oxidoreductase, EC 1.1.1.45
   NAD + Gulonate ⇌ NADH + H+ + 3-Dehydro-L-gulonate  (cytosol)
   Genes: moc:BB934_42640

25. ATP:3-dehydro-L-gulonate 6-phosphotransferase, EC 2.7.1.53
   3-Dehydro-L-gulonate + ATP ⇌ 3-keto-L-gulonate-6-phosphate + ADP + H+  (cytosol)
   Genes: tii:DY252_19295

Genes: chel:AL346_20370, aua:M673_22720, pter:C2L65_07850, mes:Meso_4519, ead:OV14_b1263, sgl:SG1838, chel:AL346_05035, bxe:Bxe_B1418, pts:CUJ90_04075, achr:C2U31_26865, saln:SALB1_2580, ctt:CtCNB1_3907, lne:FZC33_16595, moc:BB934_41980, mlo:mll2219, hadh:FRZ61_27810, azz:DEW08_19155, pswu:SY83_04270, hvo:HVO_A0276, geh:HYN69_04740, maad:AZF01_19080, deq:XM25_01795, azt:TSH58p_31455, lne:FZC33_08505, cap:CLDAP_13670, src:M271_42355, chel:AL346_20365, cwo:Cwoe_1032, hse:Hsero_0582, dti:Desti_1996, sth:STH2303, lrs:PX52LOC_00995, est:DN752_12410, tii:DY252_19295, agv:OJF2_69250, ptp:RCA23_c23360, srd:SD10_09895, ssil:SOLI23_06880, azz:DEW08_02900, lpil:LIP_2200, mrd:Mrad2831_0338, scl:sce5374, star:G3545_21515, chel:AL346_08420, ali:AZOLI_p40500, now:GBF35_07670, star:G3545_13290, tes:BW730_11260, same:SAMCFNEI73_pC1189, halr:EFA46_011065, acr:Acry_1654, moc:BB934_42640, pta:HPL003_12505, sphm:G432_06495

Subsystem: Pentose and glucuronate interconversions